A KEGG organism pathway
Organism: Vibrio sp. MA40-2
Derived from the reference map by orthology, which does not show that the pathway is active here.
Only part of this genome's gene assignments is listed here.

[Reactions]
  L-Methionine => S-Adenosyl-L-methionine. Orthophosphate + Diphosphate + S-Adenosyl-L-methionine <=> ATP + L-Methionine + H2O (R00177, EC 2.5.1.6). Catalysed by S-adenosylmethionine synthetase: metK (ACLKML_09980).

The pathway described above: Biosynthesis of various plant secondary metabolites - Vibrio sp. MA40-2
KEGG pathway via00999
Class: Metabolism > Biosynthesis of other secondary metabolites
